model (mjenior/Klebsiella_2021): genome-scale metabolic model of Klebsiella pneumoniae subsp. pneumoniae MGH 78578
File model.sbml in the GitHub repository mjenior/Klebsiella_2021.

The model has 296 reactions, 300 metabolites and 264 genes. Metabolites by compartment: cytosol 234, periplasm 40, extracellular space 26.
The model file names no subsystems; reactions are grouped by the subsystem or pathway that their identifiers have in BiGG, VMH, KEGG or MetaCyc, so a group may be only a fragment of its pathway.

Subsystems (reactions, genes):
- Cell Envelope Biosynthesis: 66, 29
- Transport, Inner Membrane: 31, 39
- Exchange and demand reactions: 26, 0
- Nucleotide Salvage Pathway: 24, 19
- Glycerophospholipid metabolism: 24, 10
- Transport, Outer Membrane Porin: 23, 6
- Lipopolysaccharide Biosynthesis / Recycling: 14, 13
- Threonine and Lysine Metabolism: 11, 13
- Alternate Carbon Metabolism: 10, 10
- Glycolysis / Gluconeogenesis: 10, 19
- Citric Acid Cycle: 8, 12
- Arginine and proline metabolism: 5, 9
- Oxidative Phosphorylation: 5, 21
- Pentose phosphate pathway: 5, 7
- Valine, leucine, and isoleucine metabolism: 4, 9
- Membrane Lipid Metabolism: 4, 9
- Alanine and Aspartate Metabolism: 4, 4
- Pyruvate metabolism: 3, 7
- Transport, Outer Membrane: 3, 1
- Purine and Pyrimidine Biosynthesis: 3, 3
- Glutamate metabolism: 3, 4
- Biomass and maintenance functions: 2, 0
- Murein Biosynthesis: 2, 5
- Inorganic Ion Transport and Metabolism: 2, 2
- Cofactor and Prosthetic Group Biosynthesis: 1, 2
- Glycine and Serine Metabolism: 1, 1
- Butanoate metabolism: 1, 2
- Transport: 1, 6

Biomass reaction Biomass: 0.007 ADP-L-glycero-D-manno-heptose [cytosol] + 0.621 L-Alanine [cytosol] + 0.306 L-Arginine [cytosol] + 0.204 L-Asparagine [cytosol] + 0.31 L-Aspartate [cytosol] + 71.785 ATP C10H12N5O13P3 [cytosol] + 0.0013 Cardiolipin (tetrahexadecanoyl, n-C16:0) [periplasm] + 0.0004 Cardiolipin (tetrahexadec-9-enoyl, n-C16:1) [periplasm] + 0.0002 Cardiolipin (tetraoctadec-11-enoyl, n-C18:1) [periplasm] + 0.117 CTP C9H12N3O14P3 [cytosol] + 0.078 L-Cysteine [cytosol] + 0.017 DATP C10H12N5O12P3 [cytosol] + 0.022 DCTP C9H12N3O13P3 [cytosol] + 0.022 DGTP C10H12N5O13P3 [cytosol] + 0.142 DTDP-L-rhamnose [cytosol] + 0.017 DTTP C10H13N2O14P3 [cytosol] + 0.011 D-Glucosamine 6-phosphate [cytosol] + 0.251 L-Glutamine [cytosol] + 0.304 L-Glutamate [cytosol] + 0.539 Glycine [cytosol] + 0.124 GTP C10H12N5O14P3 [cytosol] + 66.5191 H2O [cytosol] + 0.089 L-Histidine [cytosol] + 0.199 L-Isoleucine [cytosol] + 0.005 3-Deoxy-D-manno-2-octulosonate [cytosol] + 0.383 L-Leucine [cytosol] + 0.0204 2,3,2'3'-Tetrakis(beta-hydroxymyristoyl)-D-glucosaminyl-1,6-beta-D-glucosamine 1,4'-bisphosphate [cytosol] + 0.239 L-Lysine [cytosol] + 0.053 D-Mannose 1-phosphate [cytosol] + 0.095 L-Methionine [cytosol] + 0.011 Two disacharide linked murein units, pentapeptide crosslinked tetrapeptide (A2pm->D-ala) (middle of chain) [periplasm] + 0.01148 Phosphatidylethanolamine (dihexadecanoyl, n-C16:0) [cytosol] + 0.02952 Phosphatidylethanolamine (dihexadecanoyl, n-C16:0) [periplasm] + 0.00364 Phosphatidylethanolamine (dihexadec-9enoyl, n-C16:1) [cytosol] + 0.00936 Phosphatidylethanolamine (dihexadec-9enoyl, n-C16:1) [periplasm] + 0.00224 Phosphatidylethanolamine (dioctadec-11-enoyl, n-C18:1) [cytosol] + 0.00576 Phosphatidylethanolamine (dioctadec-11-enoyl, n-C18:1) [periplasm] + 0.001185 Phosphatidylglycerol (dihexadecanoyl, n-C16:0) [cytosol] + 0.001015 Phosphatidylglycerol (dihexadecanoyl, n-C16:0) [periplasm] + 0.000377 Phosphatidylglycerol (dihexadec-9-enoyl, n-C16:1) [cytosol] + 0.000323 Phosphatidylglycerol (dihexadec-9-enoyl, n-C16:1) [periplasm] + 0.000215 Phosphatidylglycerol (dioctadec-11-enoyl, n-C18:1) [cytosol] + 0.000185 Phosphatidylglycerol (dioctadec-11-enoyl, n-C18:1) [periplasm] + 0.211 L-Phenylalanine [cytosol] + 0.191 L-Proline [cytosol] + 0.444 L-Serine [cytosol] + 0.265 L-Threonine [cytosol] + 0.066 L-Tryptophan [cytosol] + 0.0408 Tetradecanoate (n-C14:0) [cytosol] + 0.066 L-Tyrosine [cytosol] + 0.003 UDPglucose [cytosol] + 0.076 UDPgalactose [cytosol] + 0.001 UDPgalacturonate [cytosol] + 0.107 UTP C9H11N2O15P3 [cytosol] + 0.319 L-Valine [cytosol] => 71.7 ADP C10H12N5O10P2 [cytosol] + 71.7 H+ [cytosol] + 71.7 Phosphate [cytosol] + 0.51169 Diphosphate [cytosol]